# Biosynthesis of secondary metabolites - Mycolicibacterium vanbaalenii (part 2 of 3)
KEGG pathway mva01110
Organism: Mycolicibacterium vanbaalenii (Prokaryotes > Bacteria > Actinomycetota > Mycolicibacterium)
The steps and any description are KEGG's general ones. This genome's genes are matched to them by orthology.

Tryptophan biosynthesis, chorismate => tryptophan (module M00023, partly present):
Step 5: Indoleglycerol phosphate <=> L-Tryptophan. L-Serine + Indoleglycerol phosphate <=> L-Tryptophan + D-Glyceraldehyde 3-phosphate + H2O (R02722, EC 4.2.1.20). Catalysed by tryptophan synthase alpha chain: Mvan_2818; tryptophan synthase beta chain: Mvan_2817; tryptophan synthase beta chain: Mvan_2923.

Trehalose biosynthesis, D-glucose-1P => trehalose (module M00565, partly present):
Step 1: D-Glucose 1-phosphate <=> ADP-glucose. ATP + D-Glucose 1-phosphate <=> Diphosphate + ADP-glucose (R00948, EC 2.7.7.27). Catalysed by glucose-1-phosphate adenylyltransferase: Mvan_4503.
Step 2: ADP-glucose <=> Amylose. Reaction R02421. No gene is listed for this step.
Step 3: Amylose <=> Starch (R02110, EC 2.4.1.18). Catalysed by 1,4-alpha-glucan branching enzyme: Mvan_4302; 1,4-alpha-glucan branching enzyme: Mvan_2097.
Step 4: Starch <=> Maltodextrin. Starch + n H2O <=> (n+1) Maltodextrin (R11261, EC 3.2.1.68). Catalysed by isoamylase: Mvan_2786, Mvan_5729.
Step 5: Maltodextrin <=> 1-alpha-D-[(1->4)-alpha-D-Glucosyl](n-1)-alpha-D-glucopyranoside (R01824, EC 5.4.99.15). Catalysed by (1->4)-alpha-D-glucan 1-alpha-D-glucosylmutase: Mvan_2785.
Step 6: 1-alpha-D-[(1->4)-alpha-D-Glucosyl](n-1)-alpha-D-glucopyranoside <=> alpha,alpha-Trehalose. 1-alpha-D-[(1->4)-alpha-D-Glucosyl](n-1)-alpha-D-glucopyranoside + H2O <=> alpha,alpha-Trehalose + Maltodextrin (R11256, EC 3.2.1.141). Catalysed by maltooligosyltrehalose trehalohydrolase: Mvan_2784.

Phenylalanine biosynthesis, chorismate => phenylpyruvate => phenylalanine (module M00024, partly present):
Step 1: Chorismate <=> Prephenate (R01715, EC 5.4.99.5). Catalysed by chorismate mutase: Mvan_4874, Mvan_5080.
Step 2: Prephenate <=> Phenylpyruvate. Prephenate <=> Phenylpyruvate + H2O + CO2 (R01373, EC 4.2.1.51). Catalysed by prephenate dehydratase: Mvan_5662.
Step 3: Phenylpyruvate <=> L-Phenylalanine. L-Phenylalanine + 2-Oxoglutarate <=> Phenylpyruvate + L-Glutamate (R00694, EC 2.6.1.9). Catalysed by histidinol-phosphate aminotransferase: Mvan_1355, Mvan_2805, Mvan_5611.

Zeaxanthin biosynthesis, lycopene => beta-carotene => zeaxanthin (module M01045, partly present):
Step 1: Lycopene <=> gamma-Carotene (R05341, EC 5.5.1.19). Catalysed by lycopene beta-cyclase: Mvan_5914.
Step 2: gamma-Carotene <=> beta-Carotene (R03824, EC 5.5.1.19). Catalysed by lycopene beta-cyclase: Mvan_5914.
Step 3: beta-Carotene <=> beta-Cryptoxanthin. Reaction R07558. No gene is listed for this step.
Step 4: beta-Cryptoxanthin <=> Zeaxanthin. Reaction R07559. No gene is listed for this step.

Further reactions:
- Obtusifoliol <=> 4alpha-Methyl-5alpha-ergosta-8,14,24(28)-trien-3beta-ol. Obtusifoliol + 3 [Reduced NADPH---hemoprotein reductase] + 3 Oxygen <=> 4alpha-Methyl-5alpha-ergosta-8,14,24(28)-trien-3beta-ol + Formate + 3 [Oxidized NADPH---hemoprotein reductase] + 4 H2O (R05731, EC 1.14.14.154). Catalysed by sterol 14alpha-demethylase: Mvan_5161.
- Lanosterol <=> 4,4-Dimethyl-5alpha-cholesta-8,14,24-trien-3beta-ol. Lanosterol + 3 [Reduced NADPH---hemoprotein reductase] + 3 Oxygen <=> 4,4-Dimethyl-5alpha-cholesta-8,14,24-trien-3beta-ol + Formate + 3 [Oxidized NADPH---hemoprotein reductase] + 4 H2O (R05640, EC 1.14.14.154). Catalysed by sterol 14alpha-demethylase: Mvan_5161.
- OPC8-CoA <=> trans-2-Enoyl-OPC8-CoA. OPC8-CoA + FAD <=> trans-2-Enoyl-OPC8-CoA + FADH2 (R07888, EC 1.3.3.6). Catalysed by acyl-CoA oxidase: Mvan_3808.
- 3-Oxo-OPC8-CoA <=> OPC6-CoA. OPC6-CoA + Acetyl-CoA <=> CoA + 3-Oxo-OPC8-CoA (R07891, EC 2.3.1.16). Catalysed by acetyl-CoA acyltransferase: Mvan_5259, Mvan_5282, Mvan_2338, Mvan_2617, Mvan_4206, Mvan_4589, Mvan_4694.
- OPC6-CoA <=> trans-2-Enoyl-OPC6-CoA. OPC6-CoA + FAD <=> trans-2-Enoyl-OPC6-CoA + FADH2 (R07892, EC 1.3.3.6). Catalysed by acyl-CoA oxidase: Mvan_3808.
- 3-Oxo-OPC6-CoA <=> OPC4-CoA. OPC4-CoA + Acetyl-CoA <=> CoA + 3-Oxo-OPC6-CoA (R07895, EC 2.3.1.16). Catalysed by acetyl-CoA acyltransferase: Mvan_5259, Mvan_5282, Mvan_2338, Mvan_2617, Mvan_4206, Mvan_4589, Mvan_4694.
- OPC4-CoA <=> trans-2-Enoyl-OPC4-CoA. OPC4-CoA + FAD <=> trans-2-Enoyl-OPC4-CoA + FADH2 (R07896, EC 1.3.3.6). Catalysed by acyl-CoA oxidase: Mvan_3808.
- 3-Oxo-OPC4-CoA <=> (+)-7-Isojasmonic acid CoA. (+)-7-Isojasmonic acid CoA + Acetyl-CoA <=> CoA + 3-Oxo-OPC4-CoA (R07899, EC 2.3.1.16). Catalysed by acetyl-CoA acyltransferase: Mvan_5259, Mvan_5282, Mvan_2338, Mvan_2617, Mvan_4206, Mvan_4589, Mvan_4694.
- Acetyl-CoA <=> Acetoacetyl-CoA. 2 Acetyl-CoA <=> CoA + Acetoacetyl-CoA (R00238, EC 2.3.1.16, 2.3.1.9). Catalysed by acetyl-CoA C-acetyltransferase: Mvan_0260, Mvan_0900, Mvan_0916, Mvan_1976, Mvan_1988, Mvan_3068, Mvan_4153, Mvan_4305, Mvan_4677, Mvan_4866, Mvan_4891, Mvan_4939, Mvan_5067, Mvan_5222, Mvan_5259, Mvan_5282; acetyl-CoA acyltransferase: Mvan_5259, Mvan_5282, Mvan_2338, Mvan_2617, Mvan_4206, Mvan_4589, Mvan_4694.
- 2-Phosphoglycolate <=> Glycolate. 2-Phosphoglycolate + H2O <=> Glycolate + Orthophosphate (R01334, EC 3.1.3.18). Catalysed by phosphoglycolate phosphatase: Mvan_0053, Mvan_3621.
- Glycolate + Oxygen <=> Glyoxylate + Hydrogen peroxide (R00475, EC 1.1.3.15). Catalysed by glycolate dehydrogenase FAD-linked subunit: Mvan_4464.
- Hydrogen peroxide <=> Oxygen. 2 Hydrogen peroxide <=> Oxygen + 2 H2O (R00009, EC 1.11.1.6). Catalysed by catalase: Mvan_3201, Mvan_5493.
- Glycine <=> L-Serine. 5,10-Methylenetetrahydrofolate + Glycine + H2O <=> Tetrahydrofolate + L-Serine (R00945, EC 2.1.2.1). Catalysed by glycine hydroxymethyltransferase: Mvan_4656.
- Glycine <=> Ammonia. Glycine + Tetrahydrofolate + NAD+ <=> 5,10-Methylenetetrahydrofolate + Ammonia + CO2 + NADH + H+ (R01221, EC 1.4.1.27). Catalysed by glycine cleavage system P protein (glycine dehydrogenase): Mvan_3131; dihydrolipoyl dehydrogenase: Mvan_0794; glycine cleavage system T protein (aminomethyltransferase): Mvan_3574; glycine cleavage system H protein: Mvan_3136.
- 2-Methoxy-6-all-trans-polyprenyl-1,4-benzoquinol <=> 5-Methoxy-2-methyl-3-(all-trans-polyprenyl)benzene-1,4-diol. S-Adenosyl-L-methionine + 2-Methoxy-6-all-trans-polyprenyl-1,4-benzoquinol <=> S-Adenosyl-L-homocysteine + 5-Methoxy-2-methyl-3-(all-trans-polyprenyl)benzene-1,4-diol (R09737, EC 2.1.1.201). Catalysed by demethylmenaquinone methyltransferase / 2-methoxy-6-polyprenyl-1,4-benzoquinol methylase: Mvan_0983.
- D-Fructose 6-phosphate <=> D-Mannose 6-phosphate. D-Mannose 6-phosphate <=> D-Fructose 6-phosphate (R00772, EC 5.3.1.8). Catalysed by mannose-6-phosphate isomerase: Mvan_1739.
- D-Mannose 6-phosphate <=> D-Mannose 1-phosphate (R01818, EC 5.4.2.8). Catalysed by phosphomannomutase: Mvan_1607, Mvan_1737.
- D-Mannose 1-phosphate <=> GDP-mannose. GTP + D-Mannose 1-phosphate <=> Diphosphate + GDP-mannose (R00885, EC 2.7.7.13). Catalysed by mannose-1-phosphate guanylyltransferase: Mvan_1729.
- Indoleglycerol phosphate <=> Indole. Indoleglycerol phosphate <=> Indole + D-Glyceraldehyde 3-phosphate (R02340, EC 4.2.1.20). Catalysed by tryptophan synthase alpha chain: Mvan_2818; tryptophan synthase beta chain: Mvan_2817; tryptophan synthase beta chain: Mvan_2923.
- L-Methionine <=> S-Adenosyl-L-methionine. Orthophosphate + Diphosphate + S-Adenosyl-L-methionine <=> ATP + L-Methionine + H2O (R00177, EC 2.5.1.6). Catalysed by S-adenosylmethionine synthetase: Mvan_2670.
- L-4-Hydroxyphenylglycine + L-Arginine + L-Serine <=> Nocardicin G. 5 ATP + 3 L-4-Hydroxyphenylglycine + L-Arginine + L-Serine + H2O <=> 5 AMP + 5 Diphosphate + Nocardicin G + L-4-Hydroxyphenylglycyl-L-arginine (R10880). Catalysed by MbtH protein: Mvan_3842.
- delta-Carotene <=> alpha-Carotene (R06962, EC 5.5.1.19). Catalysed by lycopene beta-cyclase: Mvan_5914.
- Malonyl-CoA <=> 6-Methylsalicylate. Acetyl-CoA + 3 Malonyl-CoA + NADPH + H+ <=> 6-Methylsalicylate + 4 CoA + 3 CO2 + NADP+ + H2O (R07253, EC 2.3.1.165). Catalysed by 6-methylsalicylic acid synthase: Mvan_3852.
- Fe-coproporphyrin III <=> Heme. Fe-coproporphyrin III + 2 Hydrogen peroxide <=> Heme + 2 CO2 + 4 H2O (R11522, EC 1.3.98.5). Catalysed by hydrogen peroxide-dependent heme synthase: Mvan_2483.
- L-Arogenate <=> L-Phenylalanine. L-Arogenate <=> L-Phenylalanine + H2O + CO2 (R00691, EC 4.2.1.51). Catalysed by prephenate dehydratase: Mvan_5662.
- O-Acetyl-L-serine + Hydrogen sulfide <=> L-Cysteine. O-Acetyl-L-serine + Hydrogen sulfide <=> L-Cysteine + Acetate (R00897, EC 2.5.1.47). Catalysed by cysteine synthase: Mvan_5444.
- Lanosterol <=> 4,4-Dimethyl-5alpha-cholesta-8,14,24-trien-3beta-ol. Lanosterol + 6 Reduced ferredoxin + 6 H+ + 3 Oxygen <=> 4,4-Dimethyl-5alpha-cholesta-8,14,24-trien-3beta-ol + Formate + 6 Oxidized ferredoxin + 4 H2O (R12323, EC 1.14.15.36). Catalysed by sterol 14alpha-demethylase: Mvan_5161.
- Acyl-carrier protein + Malonyl-CoA <=> Malonyl-[acyl-carrier protein]. Malonyl-CoA + Acyl-carrier protein <=> CoA + Malonyl-[acyl-carrier protein] (R01626, EC 2.3.1.39). Catalysed by [acyl-carrier-protein] S-malonyltransferase: Mvan_1250, Mvan_3754.
- Links Long-chain acyl-[acyl-carrier protein] + Malonyl-[acyl-carrier protein] and Acyl-carrier protein + Long-chain 3-oxoacyl-[acyl-carrier protein]. Long-chain acyl-[acyl-carrier protein] + Malonyl-[acyl-carrier protein] <=> Long-chain 3-oxoacyl-[acyl-carrier protein] + CO2 + Acyl-carrier protein (R13258, EC 2.3.1.293). Catalysed by meromycolic acid 3-oxoacyl-[acyl-carrier protein] synthase I: Mvan_3756, Mvan_4950.
- Links Very-long-chain acyl-[acyl-carrier protein] + Malonyl-[acyl-carrier protein] and Acyl-carrier protein + Very-long-chain 3-oxoacyl-[acyl-carrier protein]. Very-long-chain acyl-[acyl-carrier protein] + Malonyl-[acyl-carrier protein] <=> Very-long-chain 3-oxoacyl-[acyl-carrier protein] + CO2 + Acyl-carrier protein (R13262, EC 2.3.1.293). Catalysed by meromycolic acid 3-oxoacyl-[acyl-carrier protein] synthase I: Mvan_3756, Mvan_4950.
- Ultra-long-chain mono-unsaturated acyl-[acyl-carrier protein] + Malonyl-[acyl-carrier protein] <=> Ultra-long-chain mono-unsaturated 3-oxo-fatty acyl-[acyl-carrier protein]. Ultra-long-chain mono-unsaturated acyl-[acyl-carrier protein] + Malonyl-[acyl-carrier protein] <=> Ultra-long-chain mono-unsaturated 3-oxo-fatty acyl-[acyl-carrier protein] + CO2 + Acyl-carrier protein (R13266, EC 2.3.1.293). Catalysed by meromycolic acid 3-oxoacyl-[acyl-carrier protein] synthase I: Mvan_3756, Mvan_4950.
- Ultra-long-chain mono-unsaturated 3-oxo-fatty acyl-[acyl-carrier protein] <=> Ultra-long-chain mono-unsaturated (3R)-3-hydroxyacyl-[acyl-carrier protein]. Ultra-long-chain mono-unsaturated (3R)-3-hydroxyacyl-[acyl-carrier protein] + NADP+ <=> Ultra-long-chain mono-unsaturated 3-oxo-fatty acyl-[acyl-carrier protein] + NADPH + H+ (R13267, EC 1.1.1.-). Catalysed by meromycolic acid 3-oxoacyl-[acyl-carrier protein] reductase: Mvan_2752.
- Ultra-long-chain mono-unsaturated (3R)-3-hydroxyacyl-[acyl-carrier protein] <=> Ultra-long-chain mono-unsaturated trans-2-enoyl-[acyl-carrier protein]. Ultra-long-chain mono-unsaturated (3R)-3-hydroxyacyl-[acyl-carrier protein] <=> Ultra-long-chain mono-unsaturated trans-2-enoyl-[acyl-carrier protein] + H2O (R13268, EC 4.2.1.-). Catalysed by meromycolic acid (3R)-3-hydroxyacyl-[acyl-carrier protein] dehydratase HadA: Mvan_1230; meromycolic acid (3R)-3-hydroxyacyl-[acyl-carrier protein] dehydratase HadB: Mvan_1231; meromycolic acid (3R)-3-hydroxyacyl-[acyl-carrier protein] dehydratase HadAB: Mvan_5844.
- Ultra-long-chain mono-unsaturated trans-2-enoyl-[acyl-carrier protein] <=> Ultra-long-chain mono-unsaturated acyl-[acyl-carrier protein]. Ultra-long-chain mono-unsaturated acyl-[acyl-carrier protein] + NAD+ <=> Ultra-long-chain mono-unsaturated trans-2-enoyl-[acyl-carrier protein] + NADH + H+ (R13269, EC 1.3.1.118). Catalysed by meromycolic acid enoyl-[acyl-carrier protein] reductase: Mvan_2753.
- Ultra-long-chain di-unsaturated acyl-[acyl-carrier protein] + Malonyl-[acyl-carrier protein] <=> Ultra-long-chain di-unsaturated 3-oxo-fatty acyl-[acyl-carrier protein]. Ultra-long-chain di-unsaturated acyl-[acyl-carrier protein] + Malonyl-[acyl-carrier protein] <=> Ultra-long-chain di-unsaturated 3-oxo-fatty acyl-[acyl-carrier protein] + CO2 + Acyl-carrier protein (R13270, EC 2.3.1.294). Catalysed by meromycolic acid 3-oxoacyl-[acyl-carrier protein] synthase II: Mvan_3757.
- Ultra-long-chain di-unsaturated 3-oxo-fatty acyl-[acyl-carrier protein] <=> Ultra-long-chain di-unsaturated (3R)-3-hydroxyacyl-[acyl-carrier protein]. Ultra-long-chain di-unsaturated (3R)-3-hydroxyacyl-[acyl-carrier protein] + NADP+ <=> Ultra-long-chain di-unsaturated 3-oxo-fatty acyl-[acyl-carrier protein] + NADPH + H+ (R13271, EC 1.1.1.-). Catalysed by meromycolic acid 3-oxoacyl-[acyl-carrier protein] reductase: Mvan_2752.
- Ultra-long-chain di-unsaturated (3R)-3-hydroxyacyl-[acyl-carrier protein] <=> Ultra-long-chain di-unsaturated trans-2-enoyl-[acyl-carrier protein]. Ultra-long-chain di-unsaturated (3R)-3-hydroxyacyl-[acyl-carrier protein] <=> Ultra-long-chain di-unsaturated trans-2-enoyl-[acyl-carrier protein] + H2O (R13272, EC 4.2.1.-). Catalysed by meromycolic acid (3R)-3-hydroxyacyl-[acyl-carrier protein] dehydratase HadB: Mvan_1231; meromycolic acid (3R)-3-hydroxyacyl-[acyl-carrier protein] dehydratase HadC: Mvan_1232; meromycolic acid (3R)-3-hydroxyacyl-[acyl-carrier protein] dehydratase HadD: Mvan_0842.
- Ultra-long-chain di-unsaturated trans-2-enoyl-[acyl-carrier protein] <=> Ultra-long-chain di-unsaturated acyl-[acyl-carrier protein]. Ultra-long-chain di-unsaturated acyl-[acyl-carrier protein] + NAD+ <=> Ultra-long-chain di-unsaturated trans-2-enoyl-[acyl-carrier protein] + NADH + H+ (R13273, EC 1.3.1.118). Catalysed by meromycolic acid enoyl-[acyl-carrier protein] reductase: Mvan_2753.
- Acetyl-CoA <=> Malonyl-CoA. ATP + Acetyl-CoA + HCO3- <=> ADP + Orthophosphate + Malonyl-CoA (R00742, EC 6.4.1.2). Catalysed by acetyl-CoA carboxylase biotin carboxyl carrier protein: Mvan_1780; acetyl-CoA/propionyl-CoA/long-chain acyl-CoA carboxylase, biotin carboxylase, biotin carboxyl carrier protein: Mvan_1664; acetyl-CoA/propionyl-CoA carboxylase carboxyl transferase subunit: Mvan_3758.
- Acetaldehyde <=> Acetate. Acetaldehyde + NAD+ + H2O <=> Acetate + NADH + H+ (R00710, EC 1.2.1.3). Catalysed by aldehyde dehydrogenase (NAD+): Mvan_0105, Mvan_0240, Mvan_0904, Mvan_2005, Mvan_2226, Mvan_2878, Mvan_4156, Mvan_4953, Mvan_5157.
- Acetate <=> Acetyl-CoA. ATP + Acetate + CoA <=> AMP + Diphosphate + Acetyl-CoA (R00235, EC 6.2.1.1). Catalysed by acetyl-CoA synthetase: Mvan_1407, Mvan_1564, Mvan_5425.
- Propanoyl-CoA + Acetyl-CoA <=> 2-Methylacetoacetyl-CoA. Propanoyl-CoA + Acetyl-CoA <=> CoA + 2-Methylacetoacetyl-CoA (R00927, EC 2.3.1.16). Catalysed by acetyl-CoA acyltransferase: Mvan_5259, Mvan_5282, Mvan_2338, Mvan_2617, Mvan_4206, Mvan_4589, Mvan_4694.
- Acetaldehyde <=> Acetate. Acetaldehyde + NADP+ + H2O <=> Acetate + NADPH + H+ (R00711, EC 1.2.1.-). Catalysed by aldehyde dehydrogenase: Mvan_1468.
- Malonyl-CoA <=> Dodecanoyl-[acyl-carrier protein]. Malonyl-CoA + Acetyl-CoA <=> Dodecanoyl-[acyl-carrier protein] (R11671). Catalysed by 3-oxoacyl-[acyl-carrier protein] reductase: Mvan_0259, Mvan_0607, Mvan_1975, Mvan_1991, Mvan_3989, Mvan_4209, Mvan_4228, Mvan_4643, Mvan_5573, Mvan_5843; [acyl-carrier-protein] S-malonyltransferase: Mvan_1250, Mvan_3754.
- Pyruvate <=> Phosphoenolpyruvate. ATP + Pyruvate + H2O <=> AMP + Phosphoenolpyruvate + Orthophosphate (R00199, EC 2.7.9.2). Catalysed by pyruvate, water dikinase: Mvan_4106.
- Pyruvate <=> Phosphoenolpyruvate. ATP + Pyruvate <=> ADP + Phosphoenolpyruvate (R00200, EC 2.7.1.40). Catalysed by pyruvate kinase: Mvan_0632, Mvan_2824.
- Pyruvate <=> Acetyl-CoA. Pyruvate + CoA + NAD+ <=> Acetyl-CoA + CO2 + NADH + H+ (R00209, EC 1.2.1.104). Catalysed by pyruvate dehydrogenase E1 component subunit alpha: Mvan_1408; pyruvate dehydrogenase E1 component subunit beta: Mvan_1409; pyruvate dehydrogenase E1 component: Mvan_3752; dihydrolipoyl dehydrogenase: Mvan_0794; pyruvate dehydrogenase E2 component (dihydrolipoyllysine-residue acetyltransferase): Mvan_1410, Mvan_3579.
- Pyruvate <=> Acetyl-CoA. 2 Reduced ferredoxin + Acetyl-CoA + CO2 + 2 H+ <=> 2 Oxidized ferredoxin + Pyruvate + CoA (R01196, EC 1.2.7.1, 1.2.7.11). Catalysed by 2-oxoglutarate/2-oxoacid ferredoxin oxidoreductase subunit alpha: Mvan_3965; 2-oxoglutarate/2-oxoacid ferredoxin oxidoreductase subunit beta: Mvan_3964; pyruvate-ferredoxin/flavodoxin oxidoreductase: Mvan_4109.
- Oxaloacetate <=> Phosphoenolpyruvate. GTP + Oxaloacetate <=> GDP + Phosphoenolpyruvate + CO2 (R00431, EC 4.1.1.32). Catalysed by phosphoenolpyruvate carboxykinase (GTP): Mvan_0201.
- Oxaloacetate <=> Phosphoenolpyruvate. ITP + Oxaloacetate <=> IDP + Phosphoenolpyruvate + CO2 (R00726, EC 4.1.1.32). Catalysed by phosphoenolpyruvate carboxykinase (GTP): Mvan_0201.
- Sinapyl alcohol <=> Syringyl lignin (R03919, EC 1.11.1.21). Catalysed by catalase-peroxidase: Mvan_2984, Mvan_3208.
- Dopamine <=> 3,4-Dihydroxyphenylacetaldehyde. Dopamine + H2O + Oxygen <=> 3,4-Dihydroxyphenylacetaldehyde + Ammonia + Hydrogen peroxide (R04300, EC 1.4.3.21, 1.4.3.4). Catalysed by monoamine oxidase: Mvan_1178, Mvan_1866, Mvan_5578; primary-amine oxidase: Mvan_2218, Mvan_3407.
- L-Tyrosine <=> 3-(4-Hydroxyphenyl)pyruvate. L-Tyrosine + 2-Oxoglutarate <=> 3-(4-Hydroxyphenyl)pyruvate + L-Glutamate (R00734, EC 2.6.1.9). Catalysed by histidinol-phosphate aminotransferase: Mvan_1355, Mvan_2805, Mvan_5611.
- Coniferyl alcohol <=> Guaiacyl lignin (R02596, EC 1.11.1.21). Catalysed by catalase-peroxidase: Mvan_2984, Mvan_3208.
- 4-Coumaryl alcohol <=> p-Hydroxyphenyl lignin (R04007, EC 1.11.1.21). Catalysed by catalase-peroxidase: Mvan_2984, Mvan_3208.
- all-trans-Neurosporene <=> beta-Zeacarotene (R04801, EC 5.5.1.19). Catalysed by lycopene beta-cyclase: Mvan_5914.
- Isopentenyl diphosphate + Geranyl diphosphate <=> 2-cis,6-trans-Farnesyl diphosphate. Geranyl diphosphate + Isopentenyl diphosphate <=> 2-cis,6-trans-Farnesyl diphosphate + Diphosphate (R08528, EC 2.5.1.68). Catalysed by short-chain Z-isoprenyl diphosphate synthase: Mvan_1705, Mvan_4662.
- 2-cis,6-trans-Farnesyl diphosphate <=> trans,octacis-Decaprenyl diphosphate. 2-cis,6-trans-Farnesyl diphosphate + 7 Isopentenyl diphosphate <=> trans,octacis-Decaprenyl diphosphate + 7 Diphosphate (R09244, EC 2.5.1.86). Catalysed by trans,polycis-decaprenyl diphosphate synthase: Mvan_3822.
- Dimethylallyl diphosphate <=> tRNA containing 6-isopentenyladenosine. Dimethylallyl diphosphate + tRNA adenine <=> Diphosphate + tRNA containing 6-isopentenyladenosine (R01122, EC 2.5.1.75). Catalysed by tRNA dimethylallyltransferase: Mvan_2434.
- Dimethylallyl diphosphate <=> 1-Hydroxy-2-methyl-2-butenyl 4-diphosphate. Dimethylallyl diphosphate + 2 Oxidized ferredoxin + H2O <=> 1-Hydroxy-2-methyl-2-butenyl 4-diphosphate + 2 Reduced ferredoxin + 2 H+ (R08210, EC 1.17.7.4). Catalysed by 4-hydroxy-3-methylbut-2-en-1-yl diphosphate reductase: Mvan_4631.
- Menaquinone <=> Menaquinol. Menaquinone + H+ + NADH <=> Menaquinol + NAD+ (R02964, EC 1.6.5.2). Catalysed by NAD(P)H dehydrogenase (quinone): Mvan_2126.
- 2,3-Dihydroxybenzoate <=> Enterochelin. 6 ATP + 3 2,3-Dihydroxybenzoate + 3 L-Serine <=> Enterochelin + 6 AMP + 6 Diphosphate (R07644, EC 6.3.2.14). Catalysed by enterobactin synthetase component D / holo-[acyl-carrier protein] synthase: Mvan_2328.
- Phylloquinol <=> Phylloquinone. Phylloquinone + NADH + H+ <=> Phylloquinol + NAD+ (R03816, EC 1.6.5.2). Catalysed by NAD(P)H dehydrogenase (quinone): Mvan_2126.
- Diacetyl <=> (S)-Acetoin. Diacetyl + NADH + H+ <=> (S)-Acetoin + NAD+ (R09078, EC 1.1.1.304). Catalysed by meso-butanediol dehydrogenase / (S,S)-butanediol dehydrogenase / diacetyl reductase: Mvan_0789.
- L-Valine <=> 3-Methyl-2-oxobutanoic acid. L-Valine + Pyruvate <=> 3-Methyl-2-oxobutanoic acid + L-Alanine (R01215, EC 2.6.1.66). Catalysed by alanine-synthesizing transaminase: Mvan_0618.
- 2-Oxoglutarate <=> Succinyl-CoA. 2 Reduced ferredoxin + Succinyl-CoA + CO2 + 2 H+ <=> 2 Oxidized ferredoxin + 2-Oxoglutarate + CoA (R01197, EC 1.2.7.11, 1.2.7.3). Catalysed by 2-oxoglutarate/2-oxoacid ferredoxin oxidoreductase subunit alpha: Mvan_3965; 2-oxoglutarate/2-oxoacid ferredoxin oxidoreductase subunit beta: Mvan_3964.
- 2-Oxoglutarate <=> Succinyl-CoA. 2-Oxoglutarate + CoA + NAD+ <=> Succinyl-CoA + CO2 + NADH + H+ (R08549, EC 1.2.1.105). Catalysed by dihydrolipoyl dehydrogenase: Mvan_0794; multifunctional 2-oxoglutarate metabolism enzyme: Mvan_4477.
- L-Glutamate <=> 2-Oxoglutarate. 2 L-Glutamate + NADP+ <=> L-Glutamine + 2-Oxoglutarate + NADPH + H+ (R00114, EC 1.4.1.13). Catalysed by glutamate synthase (NADPH) large chain: Mvan_2822, Mvan_5698; glutamate synthase (NADPH) small chain: Mvan_2823, Mvan_5697.
- L-Glutamate <=> L-Glutamyl 5-phosphate. ATP + L-Glutamate <=> ADP + L-Glutamyl 5-phosphate (R00239, EC 2.7.2.11). Catalysed by glutamate 5-kinase: Mvan_3943.
- L-Glutamate <=> N-Acetyl-L-glutamate. Acetyl-CoA + L-Glutamate <=> CoA + N-Acetyl-L-glutamate (R00259, EC 2.3.1.1). Catalysed by amino-acid N-acetyltransferase: Mvan_2394; glutamate N-acetyltransferase / amino-acid N-acetyltransferase: Mvan_3313; N-acetylglutamate synthase: Mvan_0731.
- N-Acetyl-L-glutamate <=> N-Acetyl-L-glutamate 5-phosphate. ATP + N-Acetyl-L-glutamate <=> ADP + N-Acetyl-L-glutamate 5-phosphate (R02649, EC 2.7.2.8). Catalysed by acetylglutamate kinase: Mvan_3312.
- L-Glutamate + L-Aspartate 4-semialdehyde <=> 2-Oxoglutarate + L-2,4-Diaminobutanoate (R06977, EC 2.6.1.76). Catalysed by diaminobutyrate-2-oxoglutarate transaminase: Mvan_5273.
- Uroporphyrinogen I <=> Coproporphyrinogen I. Uroporphyrinogen I <=> Coproporphyrinogen I + 4 CO2 (R04972, EC 4.1.1.37). Catalysed by uroporphyrinogen decarboxylase: Mvan_2481.
- Coproporphyrinogen III <=> Coproporphyrin III. Coproporphyrinogen III + 3 Oxygen <=> Coproporphyrin III + 3 Hydrogen peroxide (R04178, EC 1.3.3.15). Catalysed by protoporphyrinogen/coproporphyrinogen III oxidase: Mvan_2482.
- Protoporphyrin <=> Magnesium protoporphyrin. ATP + Protoporphyrin + Magnesium cation + H2O <=> ADP + Orthophosphate + Magnesium protoporphyrin + 2 H+ (R03877, EC 6.6.1.1). Catalysed by magnesium chelatase subunit D: Mvan_2302; magnesium chelatase subunit I: Mvan_4854.
- Heme <=> Heme O. Heme + H2O + trans,trans-Farnesyl diphosphate <=> Heme O + Diphosphate (R07411, EC 2.5.1.141). Catalysed by heme o synthase: Mvan_2721.
- Heme O <=> Heme A. Heme O + H2O + 2 Acceptor <=> Heme A + 2 Reduced acceptor (R07412, EC 1.17.99.9). Catalysed by heme a synthase: Mvan_2726.
- Heme <=> Biliverdin-IX-delta. Heme + 3 Reduced acceptor + 3 Oxygen <=> Biliverdin-IX-delta + CO + Fe2+ + 3 Acceptor + 3 H2O (R11816, EC 1.14.99.58). Catalysed by heme oxygenase (biliverdin-IX-beta and delta-forming): Mvan_5737.
- 3-Phospho-D-glycerate <=> 3-Phospho-D-glyceroyl phosphate. ATP + 3-Phospho-D-glycerate <=> ADP + 3-Phospho-D-glyceroyl phosphate (R01512, EC 2.7.2.3). Catalysed by phosphoglycerate kinase: Mvan_2704.
- 3-Phospho-D-glycerate <=> 3-Phosphonooxypyruvate. 3-Phospho-D-glycerate + NAD+ <=> 3-Phosphonooxypyruvate + NADH + H+ (R01513, EC 1.1.1.95). Catalysed by D-3-phosphoglycerate dehydrogenase / 2-oxoglutarate reductase: Mvan_2128.
- L-Serine <=> Pyruvate. L-Serine <=> Pyruvate + Ammonia (R00220, EC 4.3.1.19). Catalysed by threonine dehydratase: Mvan_2783, Mvan_3022.
- L-Serine <=> O-Phospho-L-serine. O-Phospho-L-serine + H2O <=> L-Serine + Orthophosphate (R00582, EC 3.1.3.3). Catalysed by phosphoserine phosphatase: Mvan_2083.
- O-Phospho-L-serine <=> 3-Phosphonooxypyruvate. O-Phospho-L-serine + 2-Oxoglutarate <=> 3-Phosphonooxypyruvate + L-Glutamate (R04173, EC 2.6.1.52). Catalysed by phosphoserine aminotransferase: Mvan_5033.
- L-Serine <=> L-Cysteine. L-Serine + Hydrogen sulfide <=> L-Cysteine + H2O (R00891, EC 4.2.1.22). Catalysed by cystathionine beta-synthase: Mvan_4674.
- L-Serine <=> L-Cystathionine. L-Serine + L-Homocysteine <=> L-Cystathionine + H2O (R01290, EC 4.2.1.22). Catalysed by cystathionine beta-synthase: Mvan_4674.
- L-Cystathionine <=> L-Cysteine. L-Cystathionine + H2O <=> L-Cysteine + Ammonia + 2-Oxobutanoate (R01001, EC 4.4.1.1). Catalysed by cystathionine gamma-lyase: Mvan_2142.
- L-Homocysteine <=> L-Methionine. 5-Methyltetrahydrofolate + L-Homocysteine <=> Tetrahydrofolate + L-Methionine (R00946, EC 2.1.1.13). Catalysed by 5-methyltetrahydrofolate--homocysteine methyltransferase: Mvan_3474.
- 2-(2'-Methylthio)ethylmalic acid <=> 3-(2'-Methylthio)ethylmalic acid (R08620, EC 4.2.1.170). Catalysed by 3-isopropylmalate/(R)-2-methylmalate dehydratase large subunit: Mvan_2135.
- 2-Oxo-5-methylthiopentanoic acid <=> Homomethionine. 2-Oxo-5-methylthiopentanoic acid + L-Amino acid <=> Homomethionine + 2-Oxo acid (R08622, EC 2.6.1.-). Catalysed by branched-chain amino acid aminotransferase: Mvan_3573, Mvan_4516.
- D-Glycerate <=> 2-Phospho-D-glycerate. D-Glycerate + ATP <=> 2-Phospho-D-glycerate + ADP (R08572, EC 2.7.1.165). Catalysed by glycerate 2-kinase: Mvan_3569.
- 2-Phospho-D-glycerate <=> Phosphoenolpyruvate. 2-Phospho-D-glycerate <=> Phosphoenolpyruvate + H2O (R00658, EC 4.2.1.11). Catalysed by enolase 1/2/3: Mvan_4771.
- 2-Phospho-D-glycerate <=> 3-Phospho-D-glycerate (R01518, EC 5.4.2.11). Catalysed by 2,3-bisphosphoglycerate-dependent phosphoglycerate mutase: Mvan_0829.
- Ammonia <=> Carbamoyl phosphate. ATP + Ammonia + HCO3- <=> ADP + Carbamoyl phosphate + H2O (R00150, EC 2.7.2.2). Catalysed by carbamate kinase: Mvan_1389.
- Ammonia <=> L-Glutamine. L-Glutamine + H2O <=> L-Glutamate + Ammonia (R00256, EC 3.5.1.2, 6.3.5.5). Catalysed by carbamoyl-phosphate synthase large subunit: Mvan_2664; carbamoyl-phosphate synthase small subunit: Mvan_2663; phosphoribosylformylglycinamidine synthase subunit PurQ / glutaminase: Mvan_5128.
- L-Proline <=> (S)-1-Pyrroline-5-carboxylate. L-Proline + NAD+ <=> (S)-1-Pyrroline-5-carboxylate + NADH + H+ (R01248, EC 1.5.1.2). Catalysed by pyrroline-5-carboxylate reductase: Mvan_0837.
- L-Proline <=> (S)-1-Pyrroline-5-carboxylate. L-Proline + NADP+ <=> (S)-1-Pyrroline-5-carboxylate + NADPH + H+ (R01251, EC 1.5.1.2). Catalysed by pyrroline-5-carboxylate reductase: Mvan_0837.
- L-Proline <=> (S)-1-Pyrroline-5-carboxylate. L-Proline + Quinone <=> (S)-1-Pyrroline-5-carboxylate + Hydroquinone (R01253, EC 1.5.5.2). Catalysed by proline dehydrogenase: Mvan_4525.
- ATP + Glycerol <=> ADP + sn-Glycerol 3-phosphate (R00847, EC 2.7.1.30). Catalysed by glycerol kinase: Mvan_3929, Mvan_5467.
- Links sn-Glycerol 3-phosphate and Glycerol. sn-Glycerol 3-phosphate + H2O <=> Glycerol + Orthophosphate (R00841, EC 3.1.3.21). Catalysed by glycerol-1-phosphatase: Mvan_3292.
- Links 1-Acylglycerol and Glycerol. 1-Acylglycerol + H2O <=> Glycerol + Fatty acid (R01351, EC 3.1.1.23). Catalysed by acylglycerol lipase: Mvan_0150.
- Links D-Glyceraldehyde and D-Glycerate. D-Glyceraldehyde + NAD+ + H2O <=> D-Glycerate + NADH + H+ (R01752, EC 1.2.1.3). Catalysed by aldehyde dehydrogenase (NAD+): Mvan_0105, Mvan_0240, Mvan_0904, Mvan_2005, Mvan_2226, Mvan_2878, Mvan_4156, Mvan_4953, Mvan_5157.
- Links Triacylglycerol and 1,2-Diacyl-sn-glycerol. Triacylglycerol + H2O <=> 1,2-Diacyl-sn-glycerol + Fatty acid (R02250, EC 3.1.1.3). Catalysed by triacylglycerol lipase: Mvan_1749, Mvan_1822.
- CDP-diacylglycerol <=> Phosphatidylserine. CDP-diacylglycerol + L-Serine <=> CMP + Phosphatidylserine (R01800, EC 2.7.8.8). Catalysed by CDP-diacylglycerol---serine O-phosphatidyltransferase: Mvan_0750.
- Phosphatidylserine <=> Phosphatidylethanolamine. Phosphatidylserine <=> Phosphatidylethanolamine + CO2 (R02055, EC 4.1.1.65). Catalysed by phosphatidylserine decarboxylase: Mvan_0751.
- Phosphatidate <=> CDP-diacylglycerol. CTP + Phosphatidate <=> Diphosphate + CDP-diacylglycerol (R01799, EC 2.7.7.41). Catalysed by phosphatidate cytidylyltransferase: Mvan_2222.
- Phosphatidate <=> 1-Acyl-sn-glycerol 3-phosphate. Phosphatidate + CoA <=> 1-Acyl-sn-glycerol 3-phosphate + Acyl-CoA (R02241, EC 2.3.1.51). Catalysed by 1-acyl-sn-glycerol-3-phosphate acyltransferase: Mvan_3544.
- 1,2-Diacyl-sn-glycerol <=> Phosphatidate. ATP + 1,2-Diacyl-sn-glycerol <=> ADP + Phosphatidate (R02240, EC 2.7.1.107). Catalysed by diacylglycerol kinase (ATP): Mvan_3762.
- Links Triacylglycerol and 1,2-Diacyl-sn-glycerol. Triacylglycerol + CoA <=> 1,2-Diacyl-sn-glycerol + Acyl-CoA (R02251, EC 2.3.1.20). Catalysed by wax synthase / diacylglycerol O-acyltransferase: Mvan_0228, Mvan_0444, Mvan_1065, Mvan_1764, Mvan_2253, Mvan_2903, Mvan_3601, Mvan_4076, Mvan_4103, Mvan_4104, Mvan_4224, Mvan_4722, Mvan_5773; diacylglycerol O-acyltransferase / trehalose O-mycolyltransferase / mycolyltransferase Ag85: Mvan_1190, Mvan_1902, Mvan_2954, Mvan_3061, Mvan_5560, Mvan_5645, Mvan_5880.
- ADP <=> ATP. ATP + NDP <=> ADP + Nucleoside triphosphate (R00331, EC 2.7.4.6). Catalysed by nucleoside-diphosphate kinase: Mvan_3948.
- L-Ornithine <=> L-Glutamate 5-semialdehyde. L-Ornithine + 2-Oxoglutarate <=> L-Glutamate 5-semialdehyde + L-Glutamate (R00667, EC 2.6.1.13). Catalysed by ornithine--oxo-acid transaminase: Mvan_1287.
- L-Glutamate 5-semialdehyde <=> L-Glutamyl 5-phosphate. L-Glutamate 5-semialdehyde + Orthophosphate + NADP+ <=> L-Glutamyl 5-phosphate + NADPH + H+ (R03313, EC 1.2.1.41). Catalysed by glutamate-5-semialdehyde dehydrogenase: Mvan_3934.
- N-Acetyl-L-glutamate 5-semialdehyde <=> N-Acetyl-L-glutamate 5-phosphate. N-Acetyl-L-glutamate 5-semialdehyde + Orthophosphate + NADP+ <=> N-Acetyl-L-glutamate 5-phosphate + NADPH + H+ (R03443, EC 1.2.1.38). Catalysed by N-acetyl-gamma-glutamyl-phosphate reductase: Mvan_3314.
- N-Methylputrescine <=> 1-Methylpyrrolinium. N-Methylputrescine + Oxygen + H+ <=> 1-Methylpyrrolinium + Hydrogen peroxide + Ammonia (R04027, EC 1.4.3.21). Catalysed by primary-amine oxidase: Mvan_2218, Mvan_3407.
- sn-Glycerol 3-phosphate <=> Glycerone phosphate. sn-Glycerol 3-phosphate + NAD+ <=> Glycerone phosphate + NADH + H+ (R00842, EC 1.1.1.94). Catalysed by glycerol-3-phosphate dehydrogenase (NAD(P)+): Mvan_0995, Mvan_2141.
- sn-Glycerol 3-phosphate <=> Glycerone phosphate. sn-Glycerol 3-phosphate + NADP+ <=> Glycerone phosphate + NADPH + H+ (R00844, EC 1.1.1.94). Catalysed by glycerol-3-phosphate dehydrogenase (NAD(P)+): Mvan_0995, Mvan_2141.
- sn-Glycerol 3-phosphate <=> Glycerone phosphate. sn-Glycerol 3-phosphate + FAD <=> Glycerone phosphate + FADH2 (R00848, EC 1.1.5.3). Catalysed by glycerol-3-phosphate dehydrogenase: Mvan_1620, Mvan_3759, Mvan_3930.
- sn-Glycerol 3-phosphate <=> 1-Acyl-sn-glycerol 3-phosphate. sn-Glycerol 3-phosphate + Acyl-CoA <=> 1-Acyl-sn-glycerol 3-phosphate + CoA (R00851, EC 2.3.1.15). Catalysed by glycerol-3-phosphate O-acyltransferase: Mvan_4074.
- D-Ribulose 5-phosphate <=> D-Xylulose 5-phosphate (R01529, EC 5.1.3.1). Catalysed by ribulose-phosphate 3-epimerase: Mvan_2689.
